Reactions with no subsystem in Lactobacillus taiwanensis (part 2 of 2)
Subsystem of Lactobacillus taiwanensis strain 114e (Tjmoutinho/Lactobacillus), a genome-scale metabolic model of Lactobacillus taiwanensis. It holds 245 reactions and 173 genes.

reaction | equation | compartment | EC | gene rule | PMID
rxn12638_c: methionyl aminopeptidase | H2O + gly-pro-L => Glycine + L-Proline | cytosol | - | 508451_._14_._peg_._1667 or 508451_._14_._peg_._878 | -
rxn10222_c: isotetradecanoyl-phosphatidate cytidylyltransferase | CTP + 1,2-diisotetradecanoyl-sn-glycerol 3-phosphate <=> PPi + H+ + CDP-1,2-diisotetradecanoylglycerol | cytosol | 2.7.7.41 | 508451_._14_._peg_._937 | -
rxn08792_c: lactate oxidation | L-Lactate + Ubiquinone-8 => Pyruvate + Ubiquinol-8 | cytosol | 1.1.2.3 | 508451_._14_._peg_._140 or 508451_._14_._peg_._1825 or 508451_._14_._peg_._493 or 508451_._14_._peg_._984 | -
rxn03848_c: Biuret amidohydrolase | H2O + H+ + Biuret <=> CO2 + NH3 + Urea | cytosol | 3.5.1.84 | 508451_._14_._peg_._486 or 508451_._14_._peg_._806 | -
rxn03406_c: Undecaprenyl-diphospho-N-acetylmuramoyl-(N-acetylglucosamine)- | ATP + NH3 + Undecaprenyl-diphospho-N-acetylmuramoyl-(N-acetylglucosamine)-L-alanyl-D-glutamyl-L-lysyl-D-alanyl-D-alanine => ADP + Phosphate + H+ + Undecaprenyl-diphospho-N-acetylmuramoyl-(N-acetylglucosamine)-L-alanyl-D-glutaminyl-L-lysyl-D-alanyl-D-alanine | cytosol | 6.3.1.2 | 508451_._14_._peg_._604 | -
rxn09562_c: guanylate kinase (GMP:dATP) | H+ + dATP + GMP <=> GDP + dADP | cytosol | - | 508451_._14_._peg_._889 | -
rxn03282_c: rxn03282 | NAD + 5beta-Cholestane-3alpha,7alpha,26-triol <=> NADH + H+ + 3alpha,7alpha-Dihydroxy-5beta-cholestan-26-al | cytosol | 1.1.1.1 | 508451_._14_._peg_._1391 or 508451_._14_._peg_._1418 or 508451_._14_._peg_._1798 | -
rxn01259_c: Isomaltose 6-alpha-D-glucanohydrolase | H2O + Brachiose => 2 D-Glucose | cytosol | 3.2.1.10 | 508451_._14_._peg_._205 | -
rxn13784_c: RNA transcription | => RNA transcription | cytosol | - | 508451_._14_._peg_._1012 and 508451_._14_._peg_._125 and 508451_._14_._peg_._126 and 508451_._14_._peg_._374 and 508451_._14_._peg_._375 and 508451_._14_._peg_._451 and 508451_._14_._peg_._911 and 508451_._14_._peg_._93 and 508451_._14_._peg_._942 | -
rxn08306_c: CDP-diacylglycerol synthetase (n-C12:0) | CTP + 1,2-didodecanoyl-sn-glycerol 3-phosphate <=> PPi + H+ + CDP-1,2-didodecanoylglycerol | cytosol | 2.7.7.41 | 508451_._14_._peg_._937 | -
rxn02379_c: alpha-D-Hexose 1-phosphate 1,6-phosphomutase | alpha-D-Hexose 1-phosphate <=> alpha-D-Hexose 6-phosphate | cytosol | 5.4.2.2 | 508451_._14_._peg_._202 | -
rxn03618_c: formaldehyde:NAD+ oxidoreductase (mycothiol-formylating) | NAD + Formaldehyde + Mycothiol <=> NADH + H+ + S-Formylmycothiol | cytosol | 1.2.1.-, 1.2.1.66 | 508451_._14_._peg_._183 | -
rxn12643_c: aminopeptidase | H2O + Ala-Leu => L-Alanine + L-Leucine | cytosol | 3.4.13.18 | 508451_._14_._peg_._1667 or 508451_._14_._peg_._878 | -
rxn10294_c: isotetradecanoyl-lipoteichoic acid synthesis (n=24), linked, unsubstituted | 24 CDPglycerol + Diglucosyl-1,2 diisotetradecanoylglycerol <=> 24 CMP + 24 H+ + Isotetradecanoyllipoteichoic acid (n=24), linked, unsubstituted | cytosol | 2.7.8.12 | 508451_._14_._peg_._1842 | -
rxn10321_c: isotetradecanoyl-lipoteichoic acid synthesis (n=24), unlinked, D-alanine substituted | 24 ATP + 24 D-Alanine + Isotetradecanoyllipoteichoic acid (n=24), linked, unsubstituted => 24 PPi + 24 AMP + 48 H+ + Isotetradecanoyllipoteichoic acid (n=24), linked, D-alanine substituted | cytosol | - | 508451_._14_._peg_._1897 | -
rxn10303_c: isotetradecanoyl-lipoteichoic acid synthesis (n=24), linked, glucose substituted | 24 UDP-glucose + Isotetradecanoyllipoteichoic acid (n=24), linked, unsubstituted <=> 24 UDP + Isotetradecanoyllipoteichoic acid (n=24), linked, glucose substituted | cytosol | 2.4.1.52 | 508451_._14_._peg_._1831 | -
rxn05872_c: Secondary_alcohol:NAD+ oxidoreductase | NAD + Secondary alcohol <=> NADH + H+ + Ketone | cytosol | 1.1.1.1 | 508451_._14_._peg_._1391 or 508451_._14_._peg_._1418 or 508451_._14_._peg_._1798 | -
rxn13782_c: Protein biosynthesis | => Protein biosynthesis | cytosol | - | (508451_._14_._peg_._1775 or 508451_._14_._peg_._597) and 508451_._14_._peg_._100 and 508451_._14_._peg_._1003 and 508451_._14_._peg_._1009 and 508451_._14_._peg_._101 and 508451_._14_._peg_._1010 and 508451_._14_._peg_._102 and 508451_._14_._peg_._103 and 508451_._14_._peg_._104 and 508451_._14_._peg_._105 and 508451_._14_._peg_._106 and 508451_._14_._peg_._107 and 508451_._14_._peg_._108 and 508451_._14_._peg_._109 and 508451_._14_._peg_._110 and 508451_._14_._peg_._111 and 508451_._14_._peg_._1116 and 508451_._14_._peg_._112 and 508451_._14_._peg_._113 and 508451_._14_._peg_._114 and 508451_._14_._peg_._115 and 508451_._14_._peg_._1152 and 508451_._14_._peg_._116 and 508451_._14_._peg_._117 and 508451_._14_._peg_._118 and 508451_._14_._peg_._119 and 508451_._14_._peg_._120 and 508451_._14_._peg_._122 and 508451_._14_._peg_._123 and 508451_._14_._peg_._128 and 508451_._14_._peg_._134 and 508451_._14_._peg_._146 and 508451_._14_._peg_._1470 and 508451_._14_._peg_._1708 and 508451_._14_._peg_._1767 and 508451_._14_._peg_._1771 and 508451_._14_._peg_._1788 and 508451_._14_._peg_._1789 and 508451_._14_._peg_._1851 and 508451_._14_._peg_._1852 and 508451_._14_._peg_._1853 and 508451_._14_._peg_._214 and 508451_._14_._peg_._218 and 508451_._14_._peg_._246 and 508451_._14_._peg_._438 and 508451_._14_._peg_._441 and 508451_._14_._peg_._443 and 508451_._14_._peg_._450 and 508451_._14_._peg_._572 and 508451_._14_._peg_._576 and 508451_._14_._peg_._577 and 508451_._14_._peg_._591 and 508451_._14_._peg_._592 and 508451_._14_._peg_._762 and 508451_._14_._peg_._769 and 508451_._14_._peg_._792 and 508451_._14_._peg_._817 and 508451_._14_._peg_._818 and 508451_._14_._peg_._835 and 508451_._14_._peg_._841 and 508451_._14_._peg_._86 and 508451_._14_._peg_._87 and 508451_._14_._peg_._876 and 508451_._14_._peg_._877 and 508451_._14_._peg_._892 and 508451_._14_._peg_._899 and 508451_._14_._peg_._917 and 508451_._14_._peg_._92 and 508451_._14_._peg_._920 and 508451_._14_._peg_._932 and 508451_._14_._peg_._94 and 508451_._14_._peg_._95 and 508451_._14_._peg_._96 and 508451_._14_._peg_._995 and 508451_._14_._peg_._996 | -
rxn08310_c: CDP-diacylglycerol synthetase (n-C16:1) | CTP + 1,2-dihexadec-9-enoyl-sn-glycerol 3-phosphate <=> PPi + H+ + CDP-1,2-dihexadec-9-enoylglycerol | cytosol | 2.7.7.41 | 508451_._14_._peg_._937 | -
rxn10224_c: anteisopentadecanoyl-phosphatidate cytidylyltransferase | CTP + 1,2-dianteisopentadecanoyl-sn-glycerol 3-phosphate <=> PPi + H+ + CDP-1,2-dianteisopentadecanoylglycerol | cytosol | 2.7.7.41 | 508451_._14_._peg_._937 | -
rxn09989_c: Maltodextrin glucosidase (dextrin) | 5 H2O + Dextrin => 6 D-Glucose | cytosol | - | 508451_._14_._peg_._205 | -
rxn02737_c: UDPglucosamine 4-epimerase | UDP-glucosamine <=> UDP-galactosamine | cytosol | 5.1.3.16 | 508451_._14_._peg_._1809 or 508451_._14_._peg_._660 | -
rxn08025_c: Arbutin 6-phosphate glucohydrolase | H2O + Arbutin-6P <=> D-glucose-6-phosphate + Quinol | cytosol | 3.2.1.86 | 508451_._14_._peg_._1208 or 508451_._14_._peg_._222 or 508451_._14_._peg_._228 or 508451_._14_._peg_._233 | -
rxn09992_c: 6-phospho-beta-glucosidase | H2O + Salicin-6P => D-glucose-6-phosphate + Saligenin | cytosol | - | 508451_._14_._peg_._1208 or 508451_._14_._peg_._222 or 508451_._14_._peg_._228 or 508451_._14_._peg_._233 | -
rxn04132_c: rxn04132 | H2O + 5-Hydroxyisourate => CO2 + H+ + (R)-Allantoin | cytosol | - | - | -
rxn08793_c: L-Lactate dehydrogenase (menaquinone) | L-Lactate + Menaquinone 8 => Pyruvate + Menaquinol 8 | cytosol | 1.1.2.3 | 508451_._14_._peg_._140 or 508451_._14_._peg_._1825 or 508451_._14_._peg_._493 or 508451_._14_._peg_._984 | -
rxn10296_c: anteisopentadecanoyl-lipoteichoic acid synthesis (n=24), linked, unsubstituted | 24 CDPglycerol + Diglucosyl-1,2 dianteisopentadecanoylglycerol <=> 24 CMP + 24 H+ + Anteisopentadecanoyllipoteichoic acid (n=24), linked, unsubstituted | cytosol | 2.7.8.12 | 508451_._14_._peg_._1842 | -
rxn10305_c: anteisopentadecanoyl-lipoteichoic acid synthesis (n=24), linked, glucose substituted | 24 UDP-glucose + Anteisopentadecanoyllipoteichoic acid (n=24), linked, unsubstituted <=> 24 UDP + Anteisopentadecanoyllipoteichoic acid (n=24), linked, glucose substituted | cytosol | 2.4.1.52 | 508451_._14_._peg_._1831 | -
rxn10323_c: anteisopentadecanoyl-lipoteichoic acid synthesis (n=24), unlinked, D-alanine substituted | 24 ATP + 24 D-Alanine + Anteisopentadecanoyllipoteichoic acid (n=24), linked, unsubstituted => 24 PPi + 24 AMP + 47 H+ + Anteisopentadecanoyllipoteichoic acid (n=24), linked, D-alanine substituted | cytosol | - | 508451_._14_._peg_._1897 | -
rxn06197_c: ATP:protein-L-histidine N(pi)-phosphotransferase | ATP + Protein histidine <=> ADP + H+ + Protein N-pros-phosphohistidine | cytosol | 2.7.13.1 | 508451_._14_._peg_._1698 or 508451_._14_._peg_._720 | -
rxn08312_c: CDP-diacylglycerol synthetase (n-C18:1) | CTP + 1,2-dioctadec-11-enoyl-sn-glycerol 3-phosphate <=> PPi + H+ + CDP-1,2-dioctadec-11-enoylglycerol | cytosol | 2.7.7.41 | 508451_._14_._peg_._937 | -
rxn06750_c: rxn06750 | CMP-N-acetylneuraminate + GM2 <=> CMP + H+ + GD2 | cytosol | 2.4.99.8 | 508451_._14_._peg_._885 | -
rxn08309_c: CDP-diacylglycerol synthetase (n-C16:0) | CTP + 1,2-dihexadecanoyl-sn-glycerol 3-phosphate <=> PPi + H+ + CDP-1,2-dihexadecanoylglycerol | cytosol | 2.7.7.41 | 508451_._14_._peg_._937 | -
rxn03892_c: PPTT | Isopentenyldiphosphate + pendp => PPi + H+ + all-trans-Hexaprenyl diphosphate | cytosol | 2.5.1.-, 2.5.1.33 | 508451_._14_._peg_._1776 | -
rxn03891_c: trans-hexaprenyltranstransferase | Isopentenyldiphosphate + all-trans-Hexaprenyl diphosphate => PPi + H+ + all-trans-Heptaprenyl diphosphate | cytosol | 2.5.1.-, 2.5.1.30 | 508451_._14_._peg_._1776 | -
rxn12008_c: rxn12008 | Isopentenyldiphosphate + all-trans-Heptaprenyl diphosphate => PPi + H+ + Farnesylfarnesylgeraniol | cytosol | 2.5.1.- | - | -
rxn06870_c: [Protein]-L-serine epimerase | Protein serine <=> [Protein]-D-serine | cytosol | 5.1.1.16 | 508451_._14_._peg_._1700 | -
rxn00773_c: ADP:D-ribose-5-phosphate adenylyltransferase | ADP + ribose-5-phosphate <=> Phosphate + ADPribose | cytosol | 2.7.7.35 | 508451_._14_._peg_._1829 | -
rxn10295_c: isopentadecanoyl-lipoteichoic acid synthesis (n=24), linked, unsubstituted | 24 CDPglycerol + Diglucosyl-1,2 diisopentadecanoylglycerol <=> 24 CMP + 24 H+ + Isopentadecanoyllipoteichoic acid (n=24), linked, unsubstituted | cytosol | 2.7.8.12 | 508451_._14_._peg_._1842 | -
rxn10304_c: isopentadecanoyl-lipoteichoic acid synthesis (n=24), linked, glucose substituted | 24 UDP-glucose + Isopentadecanoyllipoteichoic acid (n=24), linked, unsubstituted <=> 24 UDP + Isopentadecanoyllipoteichoic acid (n=24), linked, glucose substituted | cytosol | 2.4.1.52 | 508451_._14_._peg_._1831 | -
rxn10322_c: isopentadecanoyl-lipoteichoic acid synthesis (n=24), unlinked, D-alanine substituted | 24 ATP + 24 D-Alanine + Isopentadecanoyllipoteichoic acid (n=24), linked, unsubstituted => 24 PPi + 24 AMP + 48 H+ + Isopentadecanoyllipoteichoic acid (n=24), linked, D-alanine substituted | cytosol | - | 508451_._14_._peg_._1897 | -
rxn06728_c: CMP-N-acetylneuraminate:alpha-N-acetylneuraminyl-2,3-beta-D-galactoside alpha-2,8-N-acetylneuraminyltransferase | CMP-N-acetylneuraminate + alpha-N-Acetylneuraminyl-2,3-beta-D-galactosyl-R <=> CMP + H+ + alpha-N-Acetylneuraminyl-2,8-alpha-N-acetylneuraminyl-2,3-beta-D- galactosyl-R | cytosol | 2.4.99.8 | 508451_._14_._peg_._885 | -
rxn02391_c: Lysolecithin 2,3-acylmutase | 3-Lysolecithin <=> 2-Lysolecithin | cytosol | 5.4.1.1 | 508451_._14_._peg_._702 | -
rxn10223_c: isopentadecanoyl-phosphatidate cytidylyltransferase | CTP + 1,2-diisopentadecanoyl-sn-glycerol 3-phosphate <=> PPi + H+ + CDP-1,2-diisopentadecanoylglycerol | cytosol | 2.7.7.41 | 508451_._14_._peg_._937 | -
rxn01241_c: Dihydrolipoamide:NAD+ oxidoreductase | NAD + Dihydrolipoamide <=> NADH + H+ + Lipoamide | cytosol | 1.8.1.4 | 508451_._14_._peg_._1810 | -
rxn00608_c: 6-phospho-beta-D-glucosyl-(1->4)-D-glucose 6-phosphoglucohydrolase | H2O + cellobiose 6-phoshate => D-Glucose + D-glucose-6-phosphate | cytosol | 3.2.1.86 | (508451_._14_._peg_._1208 or 508451_._14_._peg_._222 or 508451_._14_._peg_._228 or 508451_._14_._peg_._233) or (508451_._14_._peg_._1208 or 508451_._14_._peg_._222 or 508451_._14_._peg_._228 or 508451_._14_._peg_._233) | -
rxn10290_c: myristoyl-lipoteichoic acid synthesis (n=24), linked, unsubstituted | 24 CDPglycerol + Diglucosyl-1,2 dimyristoylglycerol <=> 24 CMP + 24 H+ + Myristoyllipoteichoic acid (n=24), linked, unsubstituted | cytosol | 2.7.8.12 | 508451_._14_._peg_._1842 | -
rxn10317_c: myristoyl-lipoteichoic acid synthesis (n=24), unlinked, D-alanine substituted | 24 ATP + 24 D-Alanine + Myristoyllipoteichoic acid (n=24), linked, unsubstituted => 24 PPi + 24 AMP + 50 H+ + Myristoyllipoteichoic acid (n=24), linked, D-alanine substituted | cytosol | - | 508451_._14_._peg_._1897 | -
rxn10299_c: myristoyl-lipoteichoic acid synthesis (n=24), linked, glucose substituted | 24 UDP-glucose + Myristoyllipoteichoic acid (n=24), linked, unsubstituted <=> 24 UDP + Myristoyllipoteichoic acid (n=24), linked, glucose substituted | cytosol | 2.4.1.52 | 508451_._14_._peg_._1831 | -
rxn03409_c: Undecaprenyl-diphospho-N-acetylmuramoyl-(N-acetylglucosamine)- | ATP + NH3 + Undecaprenyl-diphospho-N-acetylmuramoyl--N-acetylglucosamine-L-ala-D-glu-meso-2-6-diaminopimeloyl-D-ala-D-ala => ADP + Phosphate + H+ + Undecaprenyl-diphospho-N-acetylmuramoyl-(N-acetylglucosamine)-L-alanyl-D-glutaminyl-meso-2,6-diaminopimeloyl-D-alanyl-D-alanine | cytosol | 6.3.1.2 | 508451_._14_._peg_._604 | -
rxn10192_c: CDP-glycerol:poly(glycerophosphate) glycerophosphotransferase | 45 CDPglycerol + N-Acetyl-beta-D-mannosaminyl-1,4-N-acetyl-D- glucosaminyldiphosphoundecaprenol <=> 45 CMP + 45 H+ + Prenol-45n teichoic acid | cytosol | 2.7.8.12 | 508451_._14_._peg_._1842 and 508451_._14_._peg_._1842 | -
rxn10193_c: Poly(glycerol-phosphate) alpha-glucosyltransferase | 45 UDP-glucose + Prenol-45n teichoic acid <=> 45 UDP + Prenol-45n teichoic acid-glucose substituted | cytosol | 2.4.1.52 | 508451_._14_._peg_._1831 | -
rxn10191_c: D-alanine-poly(phosphoribitol) ligase | 45 ATP + 45 D-Alanine + Prenol-45n teichoic acid => 45 PPi + 45 AMP + 90 H+ + Prenol-45n teichoic acid-alanine substituted | cytosol | 6.1.1.13 | 508451_._14_._peg_._1894 and 508451_._14_._peg_._1895 and 508451_._14_._peg_._1897 | -
rxn10052_c: adenylate kinase (Inorganic triphosphate) | AMP + Triphosphate <=> ADP + PPi | cytosol | - | 508451_._14_._peg_._98 | -
rxn04133_c: rxn04133 | H2O + 5-Hydroxyisourate => CO2 + H+ + Allantoin | cytosol | - | - | -
rxn10289_c: palmitoyl-lipoteichoic acid synthesis (n=24), linked, unsubstituted | 24 CDPglycerol + Diglucosyl-1,2 dipalmitoylglycerol <=> 24 CMP + 24 H+ + Palmitoyllipoteichoic acid (n=24), linked, unsubstituted | cytosol | 2.7.8.12 | 508451_._14_._peg_._1842 | -
rxn10298_c: palmitoyl-lipoteichoic acid synthesis (n=24), linked, glucose substituted | 24 UDP-glucose + Palmitoyllipoteichoic acid (n=24), linked, unsubstituted <=> 24 UDP + Palmitoyllipoteichoic acid (n=24), linked, glucose substituted | cytosol | 2.4.1.52 | 508451_._14_._peg_._1831 | -
rxn10316_c: palmitoyl-lipoteichoic acid synthesis (n=24), unlinked, D-alanine substituted | 24 ATP + 24 D-Alanine + Palmitoyllipoteichoic acid (n=24), linked, unsubstituted => 24 PPi + 24 AMP + 48 H+ + Palmitoyllipoteichoic acid (n=24), linked, D-alanine substituted | cytosol | - | 508451_._14_._peg_._1897 | -
rxn09296_c: hydrogen peroxide reductase (thioredoxin) | H2O2 + trdrd => 2 H2O + trdox | cytosol | 1.11.1.- | Thioredoxin | -
rxn08307_c: CDP-diacylglycerol synthetase (n-C14:0) | CTP + 1,2-ditetradecanoyl-sn-glycerol 3-phosphate <=> PPi + H+ + CDP-1,2-ditetradecanoylglycerol | cytosol | 2.7.7.41 | 508451_._14_._peg_._937 | -
rxn08850_c: Lysophospholipase L2 (2-acylglycerophosphoglycerol, n-C18:0) | H+ + ocdca + Glycerophosphoglycerol => H2O + 2-Acyl-sn-glycero-3-phosphoglycerol octadecanoyl | cytosol | 3.1.1.5 | - | -
rxn09142_c: Phospholipase A1 (phosphatidylglycerol, n-C18:0) (periplasm) | H+ + ocdca + 2-Acyl-sn-glycero-3-phosphoglycerol octadecanoyl => H2O + Phosphatidylglycerol dioctadecanoyl | cytosol | 3.1.1.32 | - | -
rxn10336_c: stearoyl-cardiolipin synthase | 2 Phosphatidylglycerol dioctadecanoyl => Glycerol + Stearoylcardiolipin (B. subtilis) | cytosol | - | - | -
rxn12225_c: 2-octaprenylphenol hydroxylase | O2 + 2 2-Octaprenylphenol => 2 2-Octaprenyl-6-hydroxyphenol | cytosol | - | - | -
rxn10197_c: TECA4S | H2O + 30 UDP-glucose + 30 UDP-N-acetyl-D-galactosamine => 30 UDP + 30 H+ + 30 UMP + tcam | cytosol | - | - | -
rxn12224_c: 2-octaprenyl-6-methoxyphenol hydroxylase | O2 + 2-Octaprenyl-6-methoxyphenol => H2O + 2-Octaprenyl-6-methoxy-1,4-benzoquinone | cytosol | - | - | -
rxn08843_c: Lysophospholipase L2 (2-acylglycerophosphoethanolamine, n-C18:0) | H+ + Glycerophosphoethanolamine + ocdca => H2O + 2-Acyl-sn-glycero-3-phosphoethanolamine (n-C18:0) | cytosol | 3.1.1.5 | - | -
rxn09135_c: Phospholipase A1 (phosphatidylethanolamine, n-C18:0) (periplasm) | H+ + ocdca + 2-Acyl-sn-glycero-3-phosphoethanolamine (n-C18:0) => H2O + phosphatidylethanolamine dioctadecanoyl | cytosol | 3.1.1.32 | - | -
rxn06372_c: S-Adenosyl-L-methionine:unsaturated-phospholipid methyltransferase (methenylating) | S-Adenosyl-L-methionine + Phospholipid olefinic fatty acid <=> S-Adenosyl-homocysteine + H+ + Phospholipid methylene fatty acid | cytosol | 2.1.1.16 | 508451_._14_._peg_._387 | -
rxn13661_c: S-adenosylmethione:2-demthylmenaquinone methyltransferase (menaquinone 7) | S-Adenosyl-homocysteine + H+ + Menaquinone 7 => S-Adenosyl-L-methionine + 2dmmq7 | cytosol | - | - | -
rxn05267_c: 1,4-dihydroxy-2-naphthoate octaprenyltransferase | NADH + CO2 + PPi + H+ + 2dmmq7 => NAD + 1-4-Dihydroxy-2-naphthoate + all-trans-Heptaprenyl diphosphate | cytosol | - | - | -
rxn05398_c: 11-methyl-3-hydroxy-dodecanoyl-ACP hydro-lyase | 11-methyl-3-hydroxy-dodecanoyl-ACP => H2O + 11-methyl-trans-dodec-2-enoyl-ACP | cytosol | 4.2.1.0 | - | -
rxn05399_c: 11-methyl-trans-dodec-2-enoyl-ACP:NADP+ oxidoreductase (A-specific) | NADPH + H+ + 11-methyl-trans-dodec-2-enoyl-ACP => NADP + 11-methyl-dodecanoyl-ACP | cytosol | 1.3.1.0 | - | -
rxn05400_c: 11-methyl-dodecanoyl-ACP:malonyl-[acyl-carrier-protein] C-acyltransferase (decarboxylating) | Malonyl-acyl-carrierprotein- + 11-methyl-dodecanoyl-ACP => CO2 + ACP + 13-methyl-3-oxo-tetra-decanoyl-ACP | cytosol | 2.3.1.0 | - | -
rxn05358_c: 2-methylbutanoyl-CoA:[acyl-carrier-protein] transferase | 2-Methylbutyryl-CoA + ACP => CoA + H+ + 2-methylbutyryl-ACP | cytosol | 2.3.1.0 | - | -
rxn05359_c: 4-methyl-3-oxo-hexanoyl-ACP:malonyl-[acyl-carrier-protein] C-acyltransferase (decarboxylating) | Malonyl-acyl-carrierprotein- + 2-methylbutyryl-ACP => CO2 + ACP + 4-methyl-3-oxo-hexanoyl-ACP | cytosol | 2.3.1.0 | - | -
rxn05383_c: 3-methylbutanoyl-CoA:[acyl-carrier-protein] transferase | Isovaleryl-CoA + ACP => CoA + H+ + isovaleryl-ACP | cytosol | 2.3.1.0 | - | -
rxn05384_c: 3-methylbutanoyl-ACP:malonyl-[acyl-carrier-protein] C-acyltransferase (decarboxylating) | Malonyl-acyl-carrierprotein- + isovaleryl-ACP => CO2 + ACP + 5-methyl-3-oxo-hexanoyl-ACP | cytosol | 2.3.1.0 | - | -
rxn10954_c: Fatty acid biosynthesis (n-C18:0) | 8 H2O + 16 NADP + 7 CO2 + 7 ACP + Octadecanoyl-ACP => 16 NADPH + 15 H+ + Acetoacetyl-ACP + 7 Malonyl-acyl-carrierprotein- | cytosol | - | - | -
rxn05404_c: 13-methyl-tetra-decanoyl-ACP:malonyl-[acyl-carrier-protein] C-acyltransferase (decarboxylating) | Malonyl-acyl-carrierprotein- + 13-methyl-tetra-decanoyl-ACP => CO2 + ACP + 15-methyl-3-oxo-hexa-decanoyl-ACP | cytosol | 2.3.1.0 | - | -
rxn05405_c: 15-methyl-3-oxo-hexa-decanoyl-ACP:NADP+ oxidoreductase | NADPH + H+ + 15-methyl-3-oxo-hexa-decanoyl-ACP => NADP + 15-methyl-3-hydroxy-hexa-decanoyl-ACP | cytosol | 1.1.1.0 | - | -
rxn05406_c: 15-methyl-3-hydroxy-hexa-decanoyl-ACP hydro-lyase | 15-methyl-3-hydroxy-hexa-decanoyl-ACP => H2O + 15-methyl-trans-hexa-dec-2-enoyl-ACP | cytosol | 4.2.1.0 | - | -
rxn05407_c: 15-methyl-trans-hexa-dec-2-enoyl-ACP:NADP+ oxidoreductase (A-specific) | NADPH + H+ + 15-methyl-trans-hexa-dec-2-enoyl-ACP => NADP + 15-methyl-hexa-decanoyl-ACP | cytosol | 1.3.1.0 | - | -
rxn05454_c: 15-methyl-hexa-decanoyl-ACP:[acyl-carrier-protein] transferase | CoA + 2 H+ + 15-methyl-hexa-decanoyl-ACP => fa11coa + ACP | cytosol | 2.3.1.0 | - | -
rxn05367_c: 6-methyl-octanoyl-ACP:malonyl-[acyl-carrier-protein] C-acyltransferase (decarboxylating) | Malonyl-acyl-carrierprotein- + 6-methyl-octanoyl-ACP => CO2 + ACP + 8-methyl-3-oxo-decanoyl-ACP | cytosol | 2.3.1.0 | - | -
rxn05368_c: 8-methyl-3-oxo-decanoyl-ACP:NADP+ oxidoreductase | NADPH + H+ + 8-methyl-3-oxo-decanoyl-ACP => NADP + 8-methyl-3-hydroxy-decanoyl-ACP | cytosol | 1.1.1.0 | - | -
rxn05369_c: 8-methyl-3-hydroxy-decanoyl-ACP hydro-lyase | 8-methyl-3-hydroxy-decanoyl-ACP => H2O + 8-methyl-trans-dec-2-enoyl-ACP | cytosol | 4.2.1.0 | - | -
rxn05370_c: 8-methyl-trans-dec-2-enoyl-ACP:NADP+ oxidoreductase (A-specific) | NADPH + H+ + 8-methyl-trans-dec-2-enoyl-ACP => NADP + 8-methyl-decanoyl-ACP | cytosol | 1.3.1.0 | - | -
rxn05371_c: 8-methyl-decanoyl-ACP:malonyl-[acyl-carrier-protein] C-acyltransferase (decarboxylating) | Malonyl-acyl-carrierprotein- + 8-methyl-decanoyl-ACP => CO2 + ACP + 10-methyl-3-oxo-dodecanoyl-ACP | cytosol | 2.3.1.0 | - | -
rxn05372_c: 10-methyl-3-oxo-dodecanoyl-ACP:NADP+ oxidoreductase | NADPH + H+ + 10-methyl-3-oxo-dodecanoyl-ACP => NADP + 10-methyl-3-hydroxy-dodecanoyl-ACP | cytosol | 1.1.1.0 | - | -
rxn05373_c: 10-methyl-3-hydroxy-dodecanoyl-ACP hydro-lyase | 10-methyl-3-hydroxy-dodecanoyl-ACP => H2O + 10-methyl-trans-dodec-2-enoyl-ACP | cytosol | 4.2.1.0 | - | -
rxn05374_c: 10-methyl-trans-dodec-2-enoyl-ACP:NADP+ oxidoreductase (A-specific) | NADPH + H+ + 10-methyl-trans-dodec-2-enoyl-ACP => NADP + 10-methyl-dodecanoyl-ACP | cytosol | 1.3.1.0 | - | -
rxn05375_c: 10-methyl-dodecanoyl-ACP:malonyl-[acyl-carrier-protein] C-acyltransferase (decarboxylating) | Malonyl-acyl-carrierprotein- + 10-methyl-dodecanoyl-ACP => CO2 + ACP + 12-methyl-3-oxo-tetra-decanoyl-ACP | cytosol | 2.3.1.0 | - | -
rxn05376_c: 12-methyl-3-oxo-tetra-decanoyl-ACP:NADP+ oxidoreductase | NADPH + H+ + 12-methyl-3-oxo-tetra-decanoyl-ACP => NADP + 12-methyl-3-hydroxy-tetra-decanoyl-ACP | cytosol | 1.1.1.0 | - | -
rxn05377_c: 12-methyl-3-hydroxy-tetra-decanoyl-ACP hydro-lyase | 12-methyl-3-hydroxy-tetra-decanoyl-ACP => H2O + 12-methyl-trans-tetra-dec-2-enoyl-ACP | cytosol | 4.2.1.0 | - | -
rxn05437_c: 12-methyl-trans-tetra-dec-2-enoyl-ACP:NAD+ oxidoreductase (A-specific) | NADH + H+ + 12-methyl-trans-tetra-dec-2-enoyl-ACP => NAD + 12-methyl-tetra-decanoyl-ACP | cytosol | 1.3.1.0 | - | -
rxn05379_c: 12-methyl-tetra-decanoyl-ACP:malonyl-[acyl-carrier-protein] C-acyltransferase (decarboxylating) | Malonyl-acyl-carrierprotein- + 12-methyl-tetra-decanoyl-ACP => CO2 + ACP + 14-methyl-3-oxo-hexa-decanoyl-ACP | cytosol | 2.3.1.0 | - | -
rxn05380_c: 14-methyl-3-oxo-hexa-decanoyl-ACP:NADP+ oxidoreductase | NADPH + H+ + 14-methyl-3-oxo-hexa-decanoyl-ACP => NADP + 14-methyl-3-hydroxy-hexa-decanoyl-ACP | cytosol | 1.1.1.0 | - | -
rxn05381_c: 14-methyl-3-hydroxy-hexa-decanoyl-ACP hydro-lyase | 14-methyl-3-hydroxy-hexa-decanoyl-ACP => H2O + 14-methyl-trans-hexa-dec-2-enoyl-ACP | cytosol | 4.2.1.0 | - | -
rxn05382_c: 14-methyl-trans-hexa-dec-2-enoyl-ACP:NADP+ oxidoreductase (A-specific) | NADPH + H+ + 14-methyl-trans-hexa-dec-2-enoyl-ACP => NADP + 14-methyl-hexa-decanoyl-ACP | cytosol | 1.3.1.0 | - | -
rxn05452_c: 14-methyl-hexa-decanoyl-ACP:[acyl-carrier-protein] transferase | CoA + 2 H+ + 14-methyl-hexa-decanoyl-ACP => fa12coa + ACP | cytosol | 2.3.1.0 | - | -
rxn05392_c: 7-methyl-octanoyl-ACP:malonyl-[acyl-carrier-protein] C-acyltransferase (decarboxylating) | Malonyl-acyl-carrierprotein- + 7-methyl-octanoyl-ACP => CO2 + ACP + 9-methyl-3-oxo-decanoyl-ACP | cytosol | 2.3.1.0 | - | -
rxn05393_c: 9-methyl-3-oxo-decanoyl-ACP:NADP+ oxidoreductase | NADPH + H+ + 9-methyl-3-oxo-decanoyl-ACP => NADP + 9-methyl-3-hydroxy-decanoyl-ACP | cytosol | 1.1.1.0 | - | -
rxn05394_c: 9-methyl-3-hydroxy-decanoyl-ACP hydro-lyase | 9-methyl-3-hydroxy-decanoyl-ACP => H2O + 9-methyl-trans-dec-2-enoyl-ACP | cytosol | 4.2.1.0 | - | -
rxn05395_c: 9-methyl-trans-dec-2-enoyl-ACP:NADP+ oxidoreductase (A-specific) | NADPH + H+ + 9-methyl-trans-dec-2-enoyl-ACP => NADP + 9-methyl-decanoyl-ACP | cytosol | 1.3.1.0 | - | -
rxn05396_c: 9-methyl-decanoyl-ACP:malonyl-[acyl-carrier-protein] C-acyltransferase (decarboxylating) | Malonyl-acyl-carrierprotein- + 9-methyl-decanoyl-ACP => CO2 + ACP + 11-methyl-3-oxo-dodecanoyl-ACP | cytosol | 2.3.1.0 | - | -
rxn05397_c: 11-methyl-3-oxo-dodecanoyl-ACP:NADP+ oxidoreductase | NADPH + H+ + 11-methyl-3-oxo-dodecanoyl-ACP => NADP + 11-methyl-3-hydroxy-dodecanoyl-ACP | cytosol | 1.1.1.0 | - | -
rxn05388_c: 5-methyl-hexanoyl-ACP:malonyl-[acyl-carrier-protein] C-acyltransferase (decarboxylating) | Malonyl-acyl-carrierprotein- + 5-methyl-hexanoyl-ACP => CO2 + ACP + 7-methyl-3-oxo-octanoyl-ACP | cytosol | 2.3.1.0 | - | -
rxn05389_c: 7-methyl-3-oxo-octanoyl-ACP:NADP+ oxidoreductase | NADPH + H+ + 7-methyl-3-oxo-octanoyl-ACP => NADP + 7-methyl-3-hydroxy-octanoyl-ACP | cytosol | 1.1.1.0 | - | -
rxn05390_c: 7-methyl-3-hydroxy-octanoyl-ACP hydro-lyase | 7-methyl-3-hydroxy-octanoyl-ACP => H2O + 7-methyl-trans-oct-2-enoyl-ACP | cytosol | 4.2.1.0 | - | -
rxn05391_c: 7-methyl-trans-oct-2-enoyl-ACP:NADP+ oxidoreductase (A-specific) | NADPH + H+ + 7-methyl-trans-oct-2-enoyl-ACP => NADP + 7-methyl-octanoyl-ACP | cytosol | 1.3.1.0 | - | -
rxn05363_c: 4-methyl-hexanoyl-ACP:malonyl-[acyl-carrier-protein] C-acyltransferase (decarboxylating) | Malonyl-acyl-carrierprotein- + 4-methyl-hexanoyl-ACP => CO2 + ACP + 6-methyl-3-oxo-octanoyl-ACP | cytosol | 2.3.1.0 | - | -
rxn05364_c: 6-methyl-3-oxo-octanoyl-ACP:NADP+ oxidoreductase | NADPH + H+ + 6-methyl-3-oxo-octanoyl-ACP => NADP + 6-methyl-3-hydroxy-octanoyl-ACP | cytosol | 1.1.1.0 | - | -
rxn05365_c: 6-methyl-3-hydroxy-octanoyl-ACP hydro-lyase | 6-methyl-3-hydroxy-octanoyl-ACP => H2O + 6-methyl-trans-oct-2-enoyl-ACP | cytosol | 4.2.1.0 | - | -
rxn05366_c: 6-methyl-trans-oct-2-enoyl-ACP:NADP+ oxidoreductase (A-specific) | NADPH + H+ + 6-methyl-trans-oct-2-enoyl-ACP => NADP + 6-methyl-octanoyl-ACP | cytosol | 1.3.1.0 | - | -
rxn05385_c: 5-methyl-3-oxo-hexanoyl-ACP:NADP+ oxidoreductase | NADPH + H+ + 5-methyl-3-oxo-hexanoyl-ACP => NADP + 5-methyl-3-hydroxy-hexanoyl-ACP | cytosol | 1.1.1.0 | - | -
rxn05386_c: 5-methyl-3-hydroxy-hexanoyl-ACP hydro-lyase | 5-methyl-3-hydroxy-hexanoyl-ACP => H2O + 5-methyl-trans-hex-2-enoyl-ACP | cytosol | 4.2.1.0 | - | -
rxn05387_c: 5-methyl-trans-hex-2-enoyl-ACP:NADP+ oxidoreductase (A-specific) | NADPH + H+ + 5-methyl-trans-hex-2-enoyl-ACP => NADP + 5-methyl-hexanoyl-ACP | cytosol | 1.3.1.0 | - | -
rxn05360_c: 4-methyl-3-oxo-hexanoyl-ACP:NADP+ oxidoreductase | NADPH + H+ + 4-methyl-3-oxo-hexanoyl-ACP => NADP + 4-methyl-3-hydroxy-hexanoyl-ACP | cytosol | 1.1.1.0 | - | -
rxn05361_c: 4-methyl-3-hydroxy-hexanoyl-ACP hydro-lyase | 4-methyl-3-hydroxy-hexanoyl-ACP => H2O + 4-methyl-trans-hex-2-enoyl-ACP | cytosol | 4.2.1.0 | - | -
rxn05362_c: 4-methyl-trans-hex-2-enoyl-ACP:NADP+ oxidoreductase (A-specific) | NADPH + H+ + 4-methyl-trans-hex-2-enoyl-ACP => NADP + 4-methyl-hexanoyl-ACP | cytosol | 1.3.1.0 | - | -
rxn05401_c: 13-methyl-3-oxo-tetra-decanoyl-ACP:NADP+ oxidoreductase | NADPH + H+ + 13-methyl-3-oxo-tetra-decanoyl-ACP => NADP + 13-methyl-3-hydroxy-tetra-decanoyl-ACP | cytosol | 1.1.1.0 | - | -
rxn05402_c: 13-methyl-3-hydroxy-tetra-decanoyl-ACP hydro-lyase | 13-methyl-3-hydroxy-tetra-decanoyl-ACP => H2O + 13-methyl-trans-tetra-dec-2-enoyl-ACP | cytosol | 4.2.1.0 | - | -
rxn05403_c: 13-methyl-trans-tetra-dec-2-enoyl-ACP:NADP+ oxidoreductase (A-specific) | NADPH + H+ + 13-methyl-trans-tetra-dec-2-enoyl-ACP => NADP + 13-methyl-tetra-decanoyl-ACP | cytosol | 1.3.1.0 | - | -